Galactose metabolism in Escherichia coli O55 H7 str USDA 5905
Subsystem of AGORA2 Escherichia coli O55 H7 str USDA 5905, a genome-scale metabolic model of Escherichia coli O55 H7 str USDA 5905, version 2.01. It holds 8 reactions and 9 genes.

1. Galactitol-1-phosphate dehydrogenase, EC 1.1.1.251
   Galactitol 1-phosphate + Nicotinamide adenine dinucleotide <-> proton + Nicotinamide adenine dinucleotide - reduced + D-Tagatose 6-phosphate  (cytosol)
   Genes: L241_RS13555

2. b-galactosidase, EC 3.2.1.23
   Water + Lactose -> D-Galactose + D-glucose  (cytosol)
   Genes: L241_RS23250

3. Galactokinase, EC 2.7.1.6
   ATP + D-Galactose -> ADP + D-galactopyranose 1-phosphate + proton  (cytosol)
   Genes: L241_RS13920

4. Galactose-1-Phosphate Uridylyltransferase, EC 2.7.7.10, 2.7.7.64
   D-galactopyranose 1-phosphate + proton + UTP <-> Diphosphate + UDP-D-galactose(2-)  (cytosol)
   Genes: L241_RS13915

5. UDPglucose 4-Epimerase, EC 5.1.3.2
   UDPglucose <-> UDP-D-galactose(2-)  (cytosol)
   Genes: L241_RS13910 or L241_RS09195

6. UDPglucose-Hexose-1-Phosphate Uridylyltransferase, EC 2.7.7.12
   D-galactopyranose 1-phosphate + UDPglucose <-> D-Glucose 1-phosphate + UDP-D-galactose(2-)  (cytosol)

7. UTP-Glucose-1-Phosphate Uridylyltransferase, EC 2.7.7.9
   D-Glucose 1-phosphate + proton + UTP <-> Diphosphate + UDPglucose  (cytosol)
   Genes: L241_RS09200 or L241_RS06085

8. Tagatose-bisphosphate aldolase, EC 4.1.2.40
   D-Tagatose 1,6-biphosphate <-> Dihydroxyacetone phosphate + Glyceraldehyde 3-phosphate  (cytosol)
   Genes: L241_RS28330

Genes: L241_RS13920, L241_RS13915, L241_RS09200, L241_RS06085, L241_RS13555, L241_RS23250, L241_RS28330, L241_RS13910, L241_RS09195